One subsystem of Ralstonia solanacearum GMI1000 iRP1476 (SysBioInra/RBApy), a genome-scale metabolic model of Ralstonia pseudosolanacearum GMI1000: 3 reactions and 3 genes.

1. gentisate 1 2 dioxygenase, EC 1.13.11.4
   Dioxygen + 2 5 Dihydroxybenzoate → proton H + Maleylpyruvate  (cytoplasm)
   Genes: RSc1087

2. maleylpyruvate_isomerase, EC 5.2.1.4
   Maleylpyruvate ⇌ 3_Fumarylpyruvate  (cytoplasm)
   Genes: RSc1085

3. acylpyruvate_hydrolase, EC 3.7.1.2
   3_Fumarylpyruvate + H2O → Pyruvate + Fumarate + proton H  (cytoplasm)
   Genes: RSc1086

Genes: RSc1087, RSc1085, RSc1086

Subsystem: Gentisate degradation